# Nitrogen metabolism - Stenotrophomonas sp. ASS1
KEGG pathway stes00910
Organism: Stenotrophomonas sp. ASS1 (Prokaryotes > Bacteria > other Gammaproteobacteria > Stenotrophomonas)
The steps and any description are KEGG's general ones. This genome's genes are matched to them by orthology.
Class: Metabolism > Energy metabolism

The biological process of the nitrogen cycle is a complex interplay among different microorganisms catalyzing different reactions, where nitrogen is found in various oxidation states ranging from +5 in nitrate to -3 in ammonia. The core nitrogen cycle involves four reduction pathways and two oxidation pathways. Nitrogen fixation is the process of reducing atmospheric molecular nitrogen to ammonia, a biologically useful reduced form incorporated into amino acids and other vital compounds. The ability of fixing atmospheric nitrogen by the nitrogenase enzyme complex is present in restricted prokaryotes (diazotrophs). The other reduction pathways are assimilatory nitrate reduction and dissimilatory nitrate reduction both for conversion to ammonia, and denitrification. Denitrification is a respiration in which nitrate or nitrite is reduced as a terminal electron acceptor under low oxygen or anoxic conditions, producing gaseous nitrogen compounds (N2, NO and N2O) to the atmosphere. The two oxidation pathways are nitrification and anaerobic ammonium oxidation (anammox). Nitrification is the oxidation of ammonia (NH3) with oxygen into nitrite followed by the oxidation of nitrite into nitrate. The first step is performed by ammonia-oxidizing microorganisms (e.g., Nitrosomonas and Nitrosococcus) and the second step by nitrite-oxidizing microorganisms (e.g., Nitrobacter). Anammox is a biochemical process of oxidizing ammonium (NH4+) into dinitrogen gas (N2) using nitrite as an electron acceptor. It occurs in the anammoxosome, a membrane bound compartment inside the cytoplasm, of anammox bacteria (e.g., Planctomycetes).

## Dissimilatory nitrate reduction, nitrate => ammonia (module M00530, partly present)
Step 1: Nitrate => Nitrite. Nitrite + Acceptor + H2O <=> Nitrate + Reduced acceptor (R00798, EC 1.7.99.-). Catalysed by nitrate reductase / nitrite oxidoreductase, alpha subunit: MG068_11720; nitrate reductase / nitrite oxidoreductase, beta subunit: narH (MG068_11715); nitrate reductase gamma subunit: narI (MG068_11705). Alternatively: Nitrate + Hydroquinone <=> Nitrite + Quinone + H2O (R09497, EC 1.7.5.1). Catalysed by nitrate reductase / nitrite oxidoreductase, alpha subunit: MG068_11720; nitrate reductase / nitrite oxidoreductase, beta subunit: narH; nitrate reductase gamma subunit: narI.
Step 2: Nitrite => Ammonia. Reaction R00787 or R05712. No gene is listed for this step.

## Further reactions
* Ammonia => L-Glutamine. ATP + L-Glutamate + Ammonia <=> ADP + Orthophosphate + L-Glutamine (R00253, EC 6.3.1.2). Catalysed by glutamine synthetase: glnA (MG068_00500), MG068_06730.
* L-Glutamate <=> Ammonia. L-Glutamate + NAD+ + H2O <=> 2-Oxoglutarate + Ammonia + NADH + H+ (R00243, EC 1.4.1.2). Catalysed by glutamate dehydrogenase: MG068_13480.
* L-Glutamate <=> Ammonia. L-Glutamate + NADP+ + H2O <=> 2-Oxoglutarate + Ammonia + NADPH + H+ (R00248, EC 1.4.1.13). Catalysed by glutamate synthase (NADPH) large chain: MG068_00300; glutamate synthase (NADPH) small chain: MG068_00295.
* L-Glutamine => L-Glutamate. 2 L-Glutamate + NADP+ <=> L-Glutamine + 2-Oxoglutarate + NADPH + H+ (R00114, EC 1.4.1.13). Catalysed by glutamate synthase (NADPH) large chain: MG068_00300; glutamate synthase (NADPH) small chain: MG068_00295.
* CO2 => HCO3-. HCO3- + H+ <=> CO2 + H2O (R10092, EC 4.2.1.1). Catalysed by carbonic anhydrase: MG068_13430.
* 2-Nitropropane => Nitrite. Ethylnitronate + Oxygen + Reduced FMN <=> Acetaldehyde + Nitrite + FMN + H2O (R00025, EC 1.13.12.16). Catalysed by nitronate monooxygenase: MG068_05730.

## Other genes on the map
* MG068_11695: NarK/NasA family nitrate transporter [K02575]
* MG068_11725: NarK family nitrate/nitrite MFS transporter [K02575]
